Organism: Homo sapiens
Category: Metabolite Pathway / Metabolic

Steps
1. NADH + Dihydroxyacetone phosphate + Hydrogen Ion => NAD + Glycerol 3-phosphate; catalyst: Glycerol-3-phosphate dehydrogenase [NAD(+)], cytoplasmic (GPD1)
2. Oleoyl-CoA + Glycerol 3-phosphate => Coenzyme A + LPA(18:1(9Z)/0:0); catalyst: Glycerol-3-phosphate acyltransferase 1, mitochondrial (GPAM)
3. Eicosapentaenoyl-CoA + LPA(18:1(9Z)/0:0) => Coenzyme A + PA(18:1(9Z)/20:5(5Z,8Z,11Z,14Z,17Z)); catalyst: 1-acyl-sn-glycerol-3-phosphate acyltransferase alpha (AGPAT1)
4. PA(18:1(9Z)/20:5(5Z,8Z,11Z,14Z,17Z)) + Water => DG(18:1(9Z)/20:5(5Z,8Z,11Z,14Z,17Z)/0:0) + Phosphate; catalyst: Phosphatidate phosphatase LPIN1 (LPIN1)
5. DG(18:1(9Z)/20:5(5Z,8Z,11Z,14Z,17Z)/0:0) + Stearidonoyl-CoA => TG(18:1(9Z)/20:5(5Z,8Z,11Z,14Z,17Z)/18:4(6Z,9Z,12Z,15Z)) + Coenzyme A; catalyst: Diacylglycerol O-acyltransferase 1 (DGAT1)

Linked pathways
Glycolysis via Dihydroxyacetone phosphate

Proteins
Glycerol-3-phosphate acyltransferase 1, mitochondrial (GPAM, Q9HCL2); Glycerol-3-phosphate dehydrogenase [NAD(+)], cytoplasmic (GPD1, P21695); 1-acyl-sn-glycerol-3-phosphate acyltransferase alpha (AGPAT1, Q99943); Diacylglycerol O-acyltransferase 1 (DGAT1, O75907); Phosphatidate phosphatase LPIN1 (LPIN1, Q14693)

Metabolites
Coenzyme A; DG(18:1(9Z)/20:5(5Z,8Z,11Z,14Z,17Z)/0:0); Dihydroxyacetone phosphate; Eicosapentaenoyl-CoA; Glycerol 3-phosphate; Hydrogen Ion; LPA(18:1(9Z)/0:0); NAD; NADH; Oleoyl-CoA; PA(18:1(9Z)/20:5(5Z,8Z,11Z,14Z,17Z)); Phosphate; Stearidonoyl-CoA; TG(18:1(9Z)/20:5(5Z,8Z,11Z,14Z,17Z)/18:4(6Z,9Z,12Z,15Z)); Water

Summary
A triglyceride (TG, triacylglycerol, TAG, or triacylglyceride) is an ester derived from glycerol and three fatty acids. Triglycerides are the main constituents of body fat in humans and other animals, as well as vegetable fat. They are also present in the blood to enable the bidirectional transference of adipose fat and blood glucose from the liver, and are a major component of human skin oils. (Wikipedia) De novo biosynthesis of triglycerides is also known as the phosphatidic acid pathway, and it is mainly associated with the liver and adipose tissue. All membrane-localized enzymes are coloured dark green in the image. First, dihydroxyacetone phosphate (or glycerone phosphate) from glycolysis is used by the cytosolic enzyme glycerol-3-phosphate dehydrogenase [NAD(+)] to synthesize sn-glycerol 3-phosphate. Second, the mitochondrial outer membrane enzyme glycerol-3-phosphate acyltransferase esterifies an acyl-group to the sn-1 position of sn-glycerol 3-phosphate to form 1-acyl-sn-glycerol 3-phosphate (lysophosphatidic acid or LPA). The next three steps are localized to the endoplasmic reticulum membrane. The enzyme 1-acyl-sn-glycerol-3-phosphate acyltransferase converts LPA into phosphatidic acid (1,2-diacyl-sn-glycerol 3-phosphate) by esterifying an acyl-group to the sn-2 position of the glycerol backbone. Next, magnesium-dependent phosphatidate phosphatase catalyzes the conversion of phosphatidic acid into diacylglycerol. Last, the enzyme diacylglycerol O-acyltransferase synthesizes triacylglycerol from diacylglycerol and a fatty acyl-CoA.

References
PMID 18238778, PMID 21873652, PMID 16214399, PMID 8944226, PMID 24549054, PMID 7772607, PMID 14702039, PMID 17974005

Pathway: De Novo Triacylglycerol Biosynthesis TG(18:1(9Z)/20:5(5Z,8Z,11Z,14Z,17Z)/18:4(6Z,9Z,12Z,15Z)) (SMP0022527, PW023402)